L_delbrueckii_subsp_delbrueckii (behzadk/ParaGEM): Valine, leucine, and isoleucine metabolism
Organism: an organism or community that the file does not name
4 reactions and 1 gene.
The model file names no subsystems; reactions are grouped by the subsystem or pathway that their identifiers have in BiGG, VMH, KEGG or MetaCyc, so a group may be only a fragment of its pathway.

1. Isoleucine transaminase (ILETA), EC 2.6.1.42
   2-Oxoglutarate + L-Isoleucine <=> (S)-3-Methyl-2-oxopentanoate + L-Glutamate  (cytosol)
   Genes: KRK22650_1

2. Leucine transaminase (LEUTA), EC 2.6.1.67
   2-Oxoglutarate + L-Leucine <=> 4-Methyl-2-oxopentanoate + L-Glutamate  (cytosol)
   Genes: KRK22650_1

3. Leucine transaminase (irreversible) (LEUTAi), EC 2.6.1.67
   4-Methyl-2-oxopentanoate + L-Glutamate => 2-Oxoglutarate + L-Leucine  (cytosol)

4. Valine transaminase (VALTA), EC 2.6.1.6
   2-Oxoglutarate + L-Valine <=> 3-Methyl-2-oxobutanoate + L-Glutamate  (cytosol)
   Genes: KRK22650_1